Path2Models BMID000000141188: Biotin metabolism
Organism: Campylobacter lari (strain RM2100 / D67 / ATCC BAA-1060)
16 reactions and 13 genes.
The model assigns no subsystems; reactions are grouped by the KEGG pathway of their KEGG reaction, so a group may be only a fragment of its pathway. Arrows are two-way because the pipeline did not curate directions.

1. Biotinyl-5'-AMP:apo-[carboxylase] ligase (AMP-forming), EC 6.3.4.10, 6.3.4.11, 6.3.4.15, 6.3.4.9
   H(+) + AMP + Holo-[carboxylase] ⇌ biotinyl-5'-AMP + Apo-[carboxylase]  (intracellular)
   Genes: Cla_0187

2. biotin:CoA ligase (AMP-forming), EC 6.2.1.11, 6.3.4.10, 6.3.4.11, 6.3.4.15, 6.3.4.9
   H(+) + ATP + biotin ⇌ diphosphate(3-) + biotinyl-5'-AMP  (intracellular)
   Genes: Cla_0187

3. 6-Carboxyhyxanoate:CoA ligase (AMP-forming), EC 6.2.1.14
   diphosphate(3-) + AMP + pimeloyl-CoA(5-) ⇌ CoA + pimelate(2-) + ATP  (intracellular)
   Genes: MetaCyc_GH7X_1385_MONOMER

4. 7,8-Diaminononanoate:carbon-dioxide cyclo-ligase, EC 6.3.3.3
   3 H(+) + dethiobiotin(1-) + ADP + phosphate ⇌ 7,8-diaminononanoate cation + CO(2) + ATP  (intracellular)
   Genes: Cla_1390 or MetaCyc_GH7X_1388_MONOMER

5. 6-Carboxyhexanoyl-CoA:L-alanine C-carboxyhexanoyltransferase (decarboxylating), EC 2.3.1.47
   H(+) + L-alanine zwitterion + pimeloyl-CoA(5-) ⇌ 8-amino-7-oxononanoic acid zwitterion + CoA + CO(2)  (intracellular)
   Genes: Cla_1387 or MetaCyc_GH7X_1385_MONOMER

6. S-Adenosyl-L-methionine:8-amino-7-oxononanoate aminotransferase, EC 2.6.1.62
   8-amino-7-oxononanoic acid zwitterion + S-adenosyl-L-methionine ⇌ 7,8-diaminononanoate cation + S-adenosyl-4-methylthio-2-oxobutanoate  (intracellular)
   Genes: Cla_1389 or MetaCyc_GH7X_1387_MONOMER

7. RXN-11484.c, EC 2.3.1.47
   8-amino-7-oxononanoic acid zwitterion + CO(2) + holo-[acyl-carrier protein] ⇌ Pimelyl-[acyl-carrier protein] + L-alanine zwitterion  (intracellular)
   Genes: Cla_1387

8. pimelyl-[acyl-carrier protein] methyl ester hydrolase, EC 3.1.1.85
   Pimelyl-[acyl-carrier protein] + methanol ⇌ Pimelyl-[acyl-carrier protein] methyl ester + H2O  (intracellular)
   Genes: Cla_1386

9. glutaryl-[acp]-methyl-ester:malonyl-[acyl-carrier protein] C-acyltransferase (decarboxylating), EC 2.3.1.179, 2.3.1.41
   CO(2) + holo-[acyl-carrier protein] + 3-Ketopimeloyl-[acp] methyl ester ⇌ carboxyacetyl-[acyl-carrier protein] + Glutaryl-[acp] methyl ester  (intracellular)
   Genes: Cla_0286

10. S-adenosyl-L-methionine:malonyl-CoA O-methyltransferase, EC 2.1.1.197
   H(+) + S-adenosyl-L-homocysteine + Malonyl-[acp] methyl ester ⇌ S-adenosyl-L-methionine + carboxyacetyl-[acyl-carrier protein]  (intracellular)
   Genes: Cla_1385

11. dethiobiotin:sulfur sulfurtransferase, EC 2.8.1.6
   2 H(+) + dethiobiotin(1-) + 2 S-adenosyl-L-methionine + 2 e(-) + a sulfur acceptor ⇌ biotin + 2 5'-deoxyadenosine + 2 L-methionine zwitterion  (intracellular)
   Genes: Cla_0160

12. malonyl-[acyl-carrier protein]-methyl-ester:malonyl-[acyl-carrier protein] C-acyltransferase, EC 2.3.1.179, 2.3.1.41
   CO(2) + holo-[acyl-carrier protein] + 3-Ketoglutaryl-[acp] methyl ester ⇌ carboxyacetyl-[acyl-carrier protein] + Malonyl-[acp] methyl ester  (intracellular)
   Genes: Cla_0286

13. 3-hydroxyglutaryl-[acp]-methyl-ester:NADP+ oxidoreductase, EC 1.1.1.100
   H(+) + NADPH + 3-Ketoglutaryl-[acp] methyl ester ⇌ NADP(+) + 3-Hydroxyglutaryl-[acp] methyl ester  (intracellular)
   Genes: Cla_0269

14. 3-hydroxyglutaryl-[acp]-methyl-ester hydro-lyase, EC 4.2.1.59
   H2O + Enoylglutaryl-[acp] methyl ester ⇌ 3-Hydroxyglutaryl-[acp] methyl ester  (intracellular)
   Genes: Cla_1400

15. 3-hydroxypimeloyl-[acp]-methyl-ester:NADP+ oxidoreductase, EC 1.1.1.100
   H(+) + NADPH + 3-Ketopimeloyl-[acp] methyl ester ⇌ NADP(+) + 3-Hydroxypimeloyl-[acp] methyl ester  (intracellular)
   Genes: Cla_0269

16. 3-hydroxypimeloyl-[acp]-methyl-ester hydro-lyase, EC 4.2.1.59
   H2O + Enoylpimeloyl-[acp] methyl ester ⇌ 3-Hydroxypimeloyl-[acp] methyl ester  (intracellular)
   Genes: Cla_1400

Genes: Cla_0187, Cla_0160, Cla_1390, MetaCyc_GH7X_1388_MONOMER, Cla_1389, MetaCyc_GH7X_1387_MONOMER, Cla_1387, MetaCyc_GH7X_1385_MONOMER, Cla_1385, Cla_0269, Cla_1400, Cla_0286, Cla_1386